Nicotinate and nicotinamide metabolism - Bacillus velezensis FZB42
KEGG pathway bay00760
Organism: Bacillus velezensis FZB42 (Prokaryotes > Bacteria > Bacilli > Bacillus)
The steps and any description are KEGG's general ones. This genome's genes are matched to them by orthology.
Class: Metabolism > Metabolism of cofactors and vitamins

NAD biosynthesis, aspartate => quinolinate => NAD (module M00115, complete in this genome)
(1) L-Aspartate => Iminoaspartate. L-Aspartate + Oxygen <=> Iminoaspartate + Hydrogen peroxide (R00481, EC 1.4.3.16). Catalysed by L-aspartate oxidase: nadB (RBAM_024920).
(2) Iminoaspartate => Quinolinate. Quinolinate + 2 H2O + Orthophosphate <=> Iminoaspartate + Glycerone phosphate (R04292, EC 2.5.1.72). Catalysed by quinolinate synthase: nadA (RBAM_024900).
(3) Quinolinate => Nicotinate D-ribonucleotide. Nicotinate D-ribonucleotide + Diphosphate + CO2 <=> Quinolinate + 5-Phospho-alpha-D-ribose 1-diphosphate (R03348, EC 2.4.2.19). Catalysed by nicotinate-nucleotide pyrophosphorylase (carboxylating): nadC (RBAM_024910).
(4) Nicotinate D-ribonucleotide <=> Deamino-NAD+. ATP + Nicotinate D-ribonucleotide <=> Diphosphate + Deamino-NAD+ (R03005, EC 2.7.7.18). Catalysed by nicotinate-nucleotide adenylyltransferase: RBAM_023940.
(5) Deamino-NAD+ => NAD+. ATP + Deamino-NAD+ + Ammonia <=> AMP + Diphosphate + NAD+ (R00189, EC 6.3.1.5). Catalysed by NAD+ synthase: nadE (RBAM_003360).

Further reactions
  Succinate semialdehyde => Succinate. Succinate semialdehyde + NAD+ + H2O <=> Succinate + NADH + H+ (R00713, EC 1.2.1.16). Catalysed by succinate-semialdehyde dehydrogenase / glutarate-semialdehyde dehydrogenase: RBAM_004160.
  Succinate semialdehyde => Succinate. Succinate semialdehyde + NADP+ + H2O <=> Succinate + NADPH + H+ (R00714, EC 1.2.1.16, 1.2.1.79). Catalysed by succinate-semialdehyde dehydrogenase / glutarate-semialdehyde dehydrogenase: RBAM_004160.
  Nicotinate D-ribonucleotide <=> Nicotinate. Nicotinate D-ribonucleotide + Diphosphate + ADP + Orthophosphate <=> Nicotinate + 5-Phospho-alpha-D-ribose 1-diphosphate + ATP + H2O + H+ (R01724, EC 6.3.4.21). Catalysed by nicotinate phosphoribosyltransferase: RBAM_028830.
  Nicotinate D-ribonucleotide => Nicotinate D-ribonucleoside. Nicotinate D-ribonucleotide + H2O <=> Nicotinate D-ribonucleoside + Orthophosphate (R03346, EC 3.1.3.5). Catalysed by 2',3'-cyclic-nucleotide 2'-phosphodiesterase / 3'-nucleotidase / 5'-nucleotidase: RBAM_008030.
  Nicotinate D-ribonucleoside <=> Nicotinate. Nicotinate D-ribonucleoside + Orthophosphate <=> Nicotinate + alpha-D-Ribose 1-phosphate + H+ (R02295, EC 2.4.2.1). Catalysed by purine-nucleoside phosphorylase: RBAM_021600; purine-nucleoside phosphorylase: deoD (RBAM_019420).
  Nicotinamide D-ribonucleotide <=> NAD+. ATP + Nicotinamide D-ribonucleotide <=> Diphosphate + NAD+ (R00137, EC 2.7.7.18). Catalysed by nicotinate-nucleotide adenylyltransferase: RBAM_023940.
  NAD+ => NADP+. ATP + NAD+ <=> ADP + NADP+ (R00104, EC 2.7.1.23). Catalysed by NAD+ kinase: RBAM_011620, RBAM_026470.
  NAD+ => Nicotinamide. NAD+ + Histone N6-acetyl-L-lysine + H2O <=> Nicotinamide + Histone-L-lysine + O-Acetyl-ADP-ribose + H+ (R10633, EC 2.3.1.286). Catalysed by NAD-dependent protein deacetylase/lipoamidase: RBAM_009880.
  NAD+ => Nicotinamide. NAD+ + Protein N6-acetyl-L-lysine + H2O <=> Nicotinamide + Protein lysine + O-Acetyl-ADP-ribose + H+ (R10634, EC 2.3.1.286). Catalysed by NAD-dependent protein deacetylase/lipoamidase: RBAM_009880.
  Nicotinamide D-ribonucleotide => Nicotinamide-beta-riboside. Nicotinamide D-ribonucleotide + H2O <=> Nicotinamide-beta-riboside + Orthophosphate (R02323, EC 3.1.3.5). Catalysed by 2',3'-cyclic-nucleotide 2'-phosphodiesterase / 3'-nucleotidase / 5'-nucleotidase: RBAM_008030.
  Nicotinamide-beta-riboside <=> Nicotinamide. Nicotinamide-beta-riboside + Orthophosphate <=> Nicotinamide + alpha-D-Ribose 1-phosphate (R02294, EC 2.4.2.1). Catalysed by purine-nucleoside phosphorylase: RBAM_021600; purine-nucleoside phosphorylase: deoD.

Modules complete in this genome
  NAD biosynthesis, aspartate => quinolinate => NAD (M00115)
